# 2-Oxocarboxylic acid metabolism - Cellulomonas gilvus
KEGG pathway cga01210
Organism: Cellulomonas gilvus (Prokaryotes > Bacteria > Actinomycetota > Cellulomonas)
Projected from a reference pathway through KEGG orthologs, so not all of it need apply to this organism.
Only part of this genome's gene assignments is listed here.
Class: Pathway map

2-Oxocarboxylic acids, also called 2-oxo acids and alpha-keto acids, are the most elementary set of metabolites that includes pyruvate (2-oxopropanoate), 2-oxobutanoate, oxaloacetate (2-oxosuccinate) and 2-oxoglutarate. This diagram illustrates the architecture of chain extension and modification reaction modules for 2-oxocarboxylic acids. The chain extension module RM001 is a tricarboxylic pathway where acetyl-CoA derived carbon is used to extend the chain length by one. The chain modification modules RM002 (including RM032) and RM033, together with a reductive amination step (RC00006 or RC00036), generate basic and branched-chain amino acids, respectively. The modification module RM030 is used in the biosynthesis of glucosinolates, a class of plant secondary metabolites, for conversion to oxime followed by addition of thio-glucose moiety. Furthermore, the chain extension from 2-oxoadipate to 2-oxosuberate is followed by coenzyme B biosynthesis in methonogenic archaea.

## Valine/isoleucine biosynthesis, pyruvate => valine / 2-oxobutanoate => isoleucine (module M00019, complete in this genome)
Step 1: Pyruvate => (S)-2-Acetolactate. (S)-2-Acetolactate + CO2 <=> 2 Pyruvate (R00226, EC 2.2.1.6). Catalysed by acetolactate synthase I/II/III large subunit: Celgi_2383; acetolactate synthase I/III small subunit: Celgi_2382.
Step 2: (S)-2-Acetolactate <=> 3-Hydroxy-3-methyl-2-oxobutanoic acid (R05071, EC 1.1.1.86). Catalysed by ketol-acid reductoisomerase: Celgi_2381.
Step 3: 3-Hydroxy-3-methyl-2-oxobutanoic acid => (R)-2,3-Dihydroxy-3-methylbutanoate. (R)-2,3-Dihydroxy-3-methylbutanoate + NADP+ <=> 3-Hydroxy-3-methyl-2-oxobutanoic acid + NADPH + H+ (R04440, EC 1.1.1.86). Catalysed by ketol-acid reductoisomerase: Celgi_2381.
* Alternative to steps 2-3: (S)-2-Acetolactate => (R)-2,3-Dihydroxy-3-methylbutanoate. (R)-2,3-Dihydroxy-3-methylbutanoate + NADP+ <=> (S)-2-Acetolactate + NADPH + H+ (R04439, EC 1.1.1.86). Catalysed by ketol-acid reductoisomerase: Celgi_2381.
Step 4: (R)-2,3-Dihydroxy-3-methylbutanoate => 3-Methyl-2-oxobutanoic acid. (R)-2,3-Dihydroxy-3-methylbutanoate <=> 3-Methyl-2-oxobutanoic acid + H2O (R04441, EC 4.2.1.9). Catalysed by dihydroxy-acid dehydratase: Celgi_2391, Celgi_2395.
Step 5: 3-Methyl-2-oxobutanoic acid <=> L-Valine. L-Valine + 2-Oxoglutarate <=> 3-Methyl-2-oxobutanoic acid + L-Glutamate (R01214, EC 2.6.1.42). Catalysed by branched-chain amino acid aminotransferase: Celgi_1567, Celgi_2378.
Step 6: New starting compound: 2-Oxobutanoate => (S)-2-Aceto-2-hydroxybutanoate. Pyruvate + 2-Oxobutanoate <=> (S)-2-Aceto-2-hydroxybutanoate + CO2 (R08648, EC 2.2.1.6). Catalysed by acetolactate synthase I/II/III large subunit: Celgi_2383; acetolactate synthase I/III small subunit: Celgi_2382.
Step 7: (S)-2-Aceto-2-hydroxybutanoate <=> (R)-3-Hydroxy-3-methyl-2-oxopentanoate (R05069, EC 1.1.1.86). Catalysed by ketol-acid reductoisomerase: Celgi_2381.
Step 8: (R)-3-Hydroxy-3-methyl-2-oxopentanoate => (R)-2,3-Dihydroxy-3-methylpentanoate. (R)-2,3-Dihydroxy-3-methylpentanoate + NADP+ <=> (R)-3-Hydroxy-3-methyl-2-oxopentanoate + NADPH + H+ (R05068, EC 1.1.1.86). Catalysed by ketol-acid reductoisomerase: Celgi_2381.
Step 9: (R)-2,3-Dihydroxy-3-methylpentanoate => (S)-3-Methyl-2-oxopentanoic acid. (R)-2,3-Dihydroxy-3-methylpentanoate <=> (S)-3-Methyl-2-oxopentanoic acid + H2O (R05070, EC 4.2.1.9). Catalysed by dihydroxy-acid dehydratase: Celgi_2391, Celgi_2395.
Step 10: (S)-3-Methyl-2-oxopentanoic acid <=> L-Isoleucine. L-Isoleucine + 2-Oxoglutarate <=> (S)-3-Methyl-2-oxopentanoic acid + L-Glutamate (R02199, EC 2.6.1.42). Catalysed by branched-chain amino acid aminotransferase: Celgi_1567, Celgi_2378.

## Citrate cycle, first carbon oxidation, oxaloacetate => 2-oxoglutarate (module M00010, complete in this genome)
Step 1: Oxaloacetate + Acetyl-CoA => Citrate. Citrate + CoA <=> Acetyl-CoA + H2O + Oxaloacetate (R00351, EC 2.3.3.1). Catalysed by citrate synthase: Celgi_0719.
Step 2: Citrate => Isocitrate. Citrate <=> cis-Aconitate + H2O (R01325, EC 4.2.1.3). Catalysed by aconitate hydratase: Celgi_1469. Then: Isocitrate <=> cis-Aconitate + H2O (R01900, EC 4.2.1.3). Catalysed by aconitate hydratase: Celgi_1469. Alternatively: Citrate <=> Isocitrate (R01324, EC 4.2.1.3). Catalysed by aconitate hydratase: Celgi_1469.
Step 3: Isocitrate => 2-Oxoglutarate. Isocitrate + NADP+ <=> Oxalosuccinate + NADPH + H+ (R01899, EC 1.1.1.42). Catalysed by isocitrate dehydrogenase: Celgi_0932. Then: Oxalosuccinate <=> 2-Oxoglutarate + CO2 (R00268, EC 1.1.1.42). Catalysed by isocitrate dehydrogenase: Celgi_0932. Alternatively: Isocitrate + NADP+ <=> 2-Oxoglutarate + CO2 + NADPH + H+ (R00267, EC 1.1.1.42). Catalysed by isocitrate dehydrogenase: Celgi_0932.

## Ornithine biosynthesis, glutamate => ornithine (module M00028, complete in this genome)
Step 1: L-Glutamate => N-Acetyl-L-glutamate. Acetyl-CoA + L-Glutamate <=> CoA + N-Acetyl-L-glutamate (R00259, EC 2.3.1.1). Catalysed by amino-acid N-acetyltransferase: Celgi_0290; glutamate N-acetyltransferase / amino-acid N-acetyltransferase: Celgi_1953; N-acetylglutamate synthase: Celgi_2410.
Step 2: N-Acetyl-L-glutamate => N-Acetyl-L-glutamate 5-phosphate. ATP + N-Acetyl-L-glutamate <=> ADP + N-Acetyl-L-glutamate 5-phosphate (R02649, EC 2.7.2.8). Catalysed by acetylglutamate kinase: Celgi_1952.
Step 3: N-Acetyl-L-glutamate 5-phosphate => N-Acetyl-L-glutamate 5-semialdehyde. N-Acetyl-L-glutamate 5-semialdehyde + Orthophosphate + NADP+ <=> N-Acetyl-L-glutamate 5-phosphate + NADPH + H+ (R03443, EC 1.2.1.38). Catalysed by N-acetyl-gamma-glutamyl-phosphate reductase: Celgi_1954.
Step 4: N-Acetyl-L-glutamate 5-semialdehyde => N-Acetylornithine. N-Acetylornithine + 2-Oxoglutarate <=> N-Acetyl-L-glutamate 5-semialdehyde + L-Glutamate (R02283, EC 2.6.1.11). Catalysed by acetylornithine/N-succinyldiaminopimelate aminotransferase: Celgi_1951.
Step 5: N-Acetylornithine => L-Ornithine. N-Acetylornithine + L-Glutamate <=> L-Ornithine + N-Acetyl-L-glutamate (R02282, EC 2.3.1.35). Catalysed by glutamate N-acetyltransferase / amino-acid N-acetyltransferase: Celgi_1953.

## Leucine biosynthesis, 2-oxoisovalerate => 2-oxoisocaproate (module M00432, complete in this genome)
Step 1: 3-Methyl-2-oxobutanoic acid + Acetyl-CoA => alpha-Isopropylmalate. alpha-Isopropylmalate + CoA <=> Acetyl-CoA + 3-Methyl-2-oxobutanoic acid + H2O (R01213, EC 2.3.3.13). Catalysed by 2-isopropylmalate synthase: Celgi_1250, Celgi_2377.
Step 2: alpha-Isopropylmalate => (2R,3S)-3-Isopropylmalate. alpha-Isopropylmalate <=> 2-Isopropylmaleate + H2O (R03968, EC 4.2.1.33). Catalysed by 3-isopropylmalate/(R)-2-methylmalate dehydratase large subunit: Celgi_1148; 3-isopropylmalate/(R)-2-methylmalate dehydratase small subunit: Celgi_1149. Then: (2R,3S)-3-Isopropylmalate <=> 2-Isopropylmaleate + H2O (R04001, EC 4.2.1.33). Catalysed by 3-isopropylmalate/(R)-2-methylmalate dehydratase large subunit: Celgi_1148; 3-isopropylmalate/(R)-2-methylmalate dehydratase small subunit: Celgi_1149.
Step 3: (2R,3S)-3-Isopropylmalate => 4-Methyl-2-oxopentanoate. (2R,3S)-3-Isopropylmalate + NAD+ <=> (2S)-2-Isopropyl-3-oxosuccinate + NADH + H+ (R04426, EC 1.1.1.85). Catalysed by 3-isopropylmalate dehydrogenase: Celgi_2379. Then: 4-Methyl-2-oxopentanoate + CO2 <=> (2S)-2-Isopropyl-3-oxosuccinate (R01652). Non-enzymatic.

## Isoleucine biosynthesis, pyruvate => 2-oxobutanoate (module M00535, partly present)
Step 1: Pyruvate => (R)-2-Methylmalate. Reaction R07399.
Step 2: (R)-2-Methylmalate => 2-Methylmaleate. (R)-2-Methylmalate <=> 2-Methylmaleate + H2O (R03896, EC 4.2.1.35). Catalysed by 3-isopropylmalate/(R)-2-methylmalate dehydratase large subunit: Celgi_1148; 3-isopropylmalate/(R)-2-methylmalate dehydratase small subunit: Celgi_1149.
Step 3: 2-Methylmaleate => D-erythro-3-Methylmalate. 2-Methylmaleate + H2O <=> D-erythro-3-Methylmalate (R03898, EC 4.2.1.35). Catalysed by 3-isopropylmalate/(R)-2-methylmalate dehydratase large subunit: Celgi_1148; 3-isopropylmalate/(R)-2-methylmalate dehydratase small subunit: Celgi_1149.
Step 4: D-erythro-3-Methylmalate => 2-Oxobutanoate. 2-Oxobutanoate + CO2 + NADH + H+ <=> D-erythro-3-Methylmalate + NAD+ (R00994, EC 1.1.1.85). Catalysed by 3-isopropylmalate dehydrogenase: Celgi_2379.

## Further reactions
* L-Aspartate => 4-Phospho-L-aspartate. ATP + L-Aspartate <=> ADP + 4-Phospho-L-aspartate (R00480, EC 2.7.2.4). Catalysed by aspartate kinase: Celgi_2848.
* 4-Phospho-L-aspartate => L-Aspartate 4-semialdehyde. L-Aspartate 4-semialdehyde + Orthophosphate + NADP+ <=> 4-Phospho-L-aspartate + NADPH + H+ (R02291, EC 1.2.1.11). Catalysed by aspartate-semialdehyde dehydrogenase: Celgi_2847.
* 2-Oxoglutarate <=> L-Glutamate. L-Alanine + 2-Oxoglutarate <=> Pyruvate + L-Glutamate (R00258, EC 2.6.1.2). Catalysed by alanine-synthesizing transaminase: Celgi_0427.
* Links 2-Oxoglutarate + L-Phenylalanine and L-Glutamate + Phenylpyruvate. L-Phenylalanine + 2-Oxoglutarate <=> Phenylpyruvate + L-Glutamate (R00694, EC 2.6.1.1). Catalysed by aspartate aminotransferase: Celgi_0786.
* Links 2-Oxoglutarate + L-Tyrosine and L-Glutamate + 3-(4-Hydroxyphenyl)pyruvate. L-Tyrosine + 2-Oxoglutarate <=> 3-(4-Hydroxyphenyl)pyruvate + L-Glutamate (R00734, EC 2.6.1.1). Catalysed by aspartate aminotransferase: Celgi_0786.
* 2-Oxoglutarate => Succinyl-CoA. 2-Oxoglutarate + CoA + NAD+ <=> Succinyl-CoA + CO2 + NADH + H+ (R08549, EC 1.2.1.105). Catalysed by dihydrolipoyl dehydrogenase: Celgi_1398; multifunctional 2-oxoglutarate metabolism enzyme: Celgi_2334.
* 2-Oxoadipate => Glutaryl-CoA. 2-Oxoadipate + CoA + NAD+ <=> Glutaryl-CoA + CO2 + NADH + H+ (R01933, EC 1.2.1.-). Catalysed by dihydrolipoyl dehydrogenase: Celgi_1398.
* 2-Oxoadipate <=> L-2-Aminoadipate. L-2-Aminoadipate + 2-Oxoglutarate <=> 2-Oxoadipate + L-Glutamate (R01939, EC 2.6.1.39). Catalysed by 2-aminoadipate transaminase: Celgi_3198.
* Pyruvate => Acetyl-CoA. Pyruvate + CoA + NAD+ <=> Acetyl-CoA + CO2 + NADH + H+ (R00209, EC 1.2.1.104). Catalysed by pyruvate dehydrogenase E1 component: Celgi_1360; dihydrolipoyl dehydrogenase: Celgi_1398; pyruvate dehydrogenase E2 component (dihydrolipoyllysine-residue acetyltransferase): Celgi_1397.
* 3-Methyl-2-oxobutanoic acid => 2-Methylpropanoyl-CoA. 3-Methyl-2-oxobutanoic acid + CoA + NAD+ <=> 2-Methylpropanoyl-CoA + CO2 + NADH + H+ (R01210, EC 1.2.1.25). Catalysed by 2-oxoisovalerate dehydrogenase E1 component subunit alpha: Celgi_3091; 2-oxoisovalerate dehydrogenase E1 component subunit beta: Celgi_3090; dihydrolipoyl dehydrogenase: Celgi_1398; 2-oxoisovalerate dehydrogenase E2 component (dihydrolipoyl transacylase): Celgi_3089.
* 2-Oxobutanoate <=> (S)-2-Aminobutanoate. (S)-2-Aminobutanoate + 2-Oxoglutarate <=> 2-Oxobutanoate + L-Glutamate (R10991, EC 2.6.1.42). Catalysed by branched-chain amino acid aminotransferase: Celgi_1567, Celgi_2378.
* (S)-3-Methyl-2-oxopentanoic acid => (S)-2-Methylbutanoyl-CoA. (S)-3-Methyl-2-oxopentanoic acid + CoA + NAD+ <=> (S)-2-Methylbutanoyl-CoA + CO2 + NADH + H+ (R03171, EC 1.2.1.25). Catalysed by 2-oxoisovalerate dehydrogenase E1 component subunit alpha: Celgi_3091; 2-oxoisovalerate dehydrogenase E1 component subunit beta: Celgi_3090; dihydrolipoyl dehydrogenase: Celgi_1398; 2-oxoisovalerate dehydrogenase E2 component (dihydrolipoyl transacylase): Celgi_3089.
* Oxaloacetate <=> L-Aspartate. L-Aspartate + 2-Oxoglutarate <=> Oxaloacetate + L-Glutamate (R00355, EC 2.6.1.1). Catalysed by aspartate aminotransferase: Celgi_0786.
* alpha-Isopropylmalate => (2R,3S)-3-Isopropylmalate. (2R,3S)-3-Isopropylmalate <=> alpha-Isopropylmalate (R10170, EC 4.2.1.33). Catalysed by 3-isopropylmalate/(R)-2-methylmalate dehydratase large subunit: Celgi_1148; 3-isopropylmalate/(R)-2-methylmalate dehydratase small subunit: Celgi_1149.
* (2R,3S)-3-Isopropylmalate => 4-Methyl-2-oxopentanoate. (2R,3S)-3-Isopropylmalate + NAD+ <=> 4-Methyl-2-oxopentanoate + CO2 + NADH + H+ (R10052, EC 1.1.1.85). Catalysed by 3-isopropylmalate dehydrogenase: Celgi_2379.
* 4-Methyl-2-oxopentanoate <=> L-Leucine. L-Leucine + 2-Oxoglutarate <=> 4-Methyl-2-oxopentanoate + L-Glutamate (R01090, EC 2.6.1.42). Catalysed by branched-chain amino acid aminotransferase: Celgi_1567, Celgi_2378.
* 4-Methyl-2-oxopentanoate => 3-Methylbutanoyl-CoA. 4-Methyl-2-oxopentanoate + CoA + NAD+ <=> 3-Methylbutanoyl-CoA + CO2 + NADH + H+ (R01651, EC 1.2.1.25). Catalysed by 2-oxoisovalerate dehydrogenase E1 component subunit alpha: Celgi_3091; 2-oxoisovalerate dehydrogenase E1 component subunit beta: Celgi_3090; dihydrolipoyl dehydrogenase: Celgi_1398; 2-oxoisovalerate dehydrogenase E2 component (dihydrolipoyl transacylase): Celgi_3089.
* L-Alanine <=> Pyruvate. L-Alanine + Glyoxylate <=> Pyruvate + Glycine (R00369, EC 2.6.1.-). Catalysed by 2-aminoadipate transaminase: Celgi_3198.
* 2-(2'-Methylthio)ethylmalic acid <=> 3-(2'-Methylthio)ethylmalic acid (R08620, EC 4.2.1.170). Catalysed by 3-isopropylmalate/(R)-2-methylmalate dehydratase large subunit: Celgi_1148.
* Links 2-Oxo-5-methylthiopentanoic acid and Homomethionine. 2-Oxo-5-methylthiopentanoic acid + L-Amino acid <=> Homomethionine + 2-Oxo acid (R08622, EC 2.6.1.-). Catalysed by branched-chain amino acid aminotransferase: Celgi_1567, Celgi_2378.
* 2-(3'-Methylthio)propylmalic acid <=> 3-(3'-Methylthio)propylmalic acid (R08624, EC 4.2.1.170). Catalysed by 3-isopropylmalate/(R)-2-methylmalate dehydratase large subunit: Celgi_1148.
* Links 2-Oxo-6-methylthiohexanoic acid and Dihomomethionine. 2-Oxo-6-methylthiohexanoic acid + L-Amino acid <=> Dihomomethionine + 2-Oxo acid (R08626, EC 2.6.1.-). Catalysed by branched-chain amino acid aminotransferase: Celgi_1567, Celgi_2378.
* 2-(4'-Methylthio)butylmalic acid <=> 3-(4'-Methylthio)butylmalic acid (R08628, EC 4.2.1.170). Catalysed by 3-isopropylmalate/(R)-2-methylmalate dehydratase large subunit: Celgi_1148.
* 2-(5'-Methylthio)pentylmalic acid <=> 3-(5'-Methylthio)pentylmalic acid (R08634, EC 4.2.1.170). Catalysed by 3-isopropylmalate/(R)-2-methylmalate dehydratase large subunit: Celgi_1148.
* 2-(6'-Methylthio)hexylmalic acid <=> 3-(6'-Methylthio)hexylmalic acid (R08641, EC 4.2.1.170). Catalysed by 3-isopropylmalate/(R)-2-methylmalate dehydratase large subunit: Celgi_1148.
* 2-(7'-Methylthio)heptylmalic acid <=> 3-(7'-Methylthio)heptylmalic acid (R08645, EC 4.2.1.170). Catalysed by 3-isopropylmalate/(R)-2-methylmalate dehydratase large subunit: Celgi_1148.

## Modules complete in this genome
* Valine/isoleucine biosynthesis, pyruvate => valine / 2-oxobutanoate => isoleucine (M00019)
* Ornithine biosynthesis, glutamate => ornithine (M00028)
* Citrate cycle, first carbon oxidation, oxaloacetate => 2-oxoglutarate (M00010)
* Citrate cycle, second carbon oxidation, 2-oxoglutarate => oxaloacetate (M00011)
* Leucine biosynthesis, 2-oxoisovalerate => 2-oxoisocaproate (M00432)
* Pyruvate oxidation, pyruvate => acetyl-CoA (M00307)

## Related pathways
* Citrate cycle (TCA cycle); Arginine biosynthesis; Alanine, aspartate and glutamate metabolism; Glycine, serine and threonine metabolism; Cysteine and methionine metabolism; Valine, leucine and isoleucine biosynthesis; Lysine biosynthesis; Lysine degradation; Pyruvate metabolism; Propanoate metabolism; Methane metabolism
